# Other types of O-glycan biosynthesis - Nocardioides sp. QY071
KEGG pathway nocq00514
Organism: Nocardioides sp. QY071 (Prokaryotes > Bacteria > Actinomycetota > Nocardioides)
Projected from a reference pathway through KEGG orthologs, so not all of it need apply to this organism.
Only part of this genome's gene assignments is listed here.
Class: Metabolism > Glycan biosynthesis and metabolism

Reactions
  Dolichyl phosphate D-mannose + [Protein]-L-serine <=> Dolichyl phosphate + G13027 (R07620, EC 2.4.1.109). Catalysed by dolichyl-phosphate-mannose-protein mannosyltransferase: QI633_21735.
